A KEGG organism pathway
Organism: Pyrodictium abyssi (Prokaryotes > Archaea > Thermoproteota > Pyrodictium)
Genes are placed on KEGG's reference pathway by orthology. The organism may not use every step.

Reactions
Phenol => 4-Hydroxybenzoate. 4-Hydroxybenzoate <=> Phenol + CO2 (R01238, EC 4.1.1.61). Catalysed by flavin prenyltransferase: PABY_03380.

The pathway described above: Degradation of aromatic compounds - Pyrodictium abyssi
KEGG pathway pabi01220
Class: Pathway map
